# Cardiolipin Biosynthesis CL(20:4(5Z,8Z,11Z,14Z)/22:5(7Z,10Z,13Z,16Z,19Z)/22:5(7Z,10Z,13Z,16Z,19Z)/18:2(9Z,12Z)) (SMP0079980, PW080996)

Organism: Bos taurus
Category: Metabolic

## Description
Cardiolipin (CL) is an important component of the inner mitochondrial membrane where it constitutes about 20% of the total lipid composition. It is essential for the optimal function of numerous enzymes that are involved in mitochondrial energy metabolism. (Wikipedia) Cardiolipin biosynthesis occurs mainly in the mitochondria, but there also exists an alternative synthesis route for CDP-diacylglycerol that takes place in the endoplasmic reticulum. This second route may supplement this pathway. All membrane-localized enzymes are coloured dark green in the image. First, dihydroxyacetone phosphate (or glycerone phosphate) from glycolysis is used by the cytosolic enzyme glycerol-3-phosphate dehydrogenase [NAD(+)] to synthesize sn-glycerol 3-phosphate. Second, the mitochondrial outer membrane enzyme glycerol-3-phosphate acyltransferase esterifies an acyl-group to the sn-1 position of sn-glycerol 3-phosphate to form 1-acyl-sn-glycerol 3-phosphate (lysophosphatidic acid or LPA). Third, the enzyme 1-acyl-sn-glycerol-3-phosphate acyltransferase converts LPA into phosphatidic acid (PA or 1,2-diacyl-sn-glycerol 3-phosphate) by esterifying an acyl-group to the sn-2 position of the glycerol backbone. PA is then transferred to the inner mitochondrial membrane to continue cardiolipin synthesis. Fourth, magnesium-dependent phosphatidate cytidylyltransferase catalyzes the conversion of PA into CDP-diacylglycerol. Fifth, CDP-diacylglycerol--glycerol-3-phosphate 3-phosphatidyltransferase synthesizes phosphatidylglycerophosphate (PGP). Sixth, phosphatidylglycerophosphatase and protein-tyrosine phosphatase dephosphorylates PGP to form phosphatidylglycerol (PG). Last, cardiolipin synthase catalyzes the synthesis of cardiolipin by transferring a phosphatidyl group from a second CDP-diacylglycerol to PG. It requires a divalent metal cation cofactor.

## Steps
1. NADH + Dihydroxyacetone phosphate + Hydrogen Ion => NAD + Glycerol 3-phosphate; catalyst: Glycerol-3-phosphate dehydrogenase [NAD(+)], cytoplasmic (GPD1)
2. Arachidonyl-CoA + Glycerol 3-phosphate => Coenzyme A + LPA(20:4(5Z,8Z,11Z,14Z)/0:0); catalyst: Dihydroxyacetone phosphate acyltransferase (GNPAT)
3. Clupanodonoyl-CoA + LPA(20:4(5Z,8Z,11Z,14Z)/0:0) => Coenzyme A + PA(20:4(5Z,8Z,11Z,14Z)/22:5(7Z,10Z,13Z,16Z,19Z)); catalyst: 1-acyl-sn-glycerol-3-phosphate acyltransferase delta (AGPAT4)
4. Transport: PA(20:4(5Z,8Z,11Z,14Z)/22:5(7Z,10Z,13Z,16Z,19Z)) [Mitochondrial Outer Membrane] => PA(20:4(5Z,8Z,11Z,14Z)/22:5(7Z,10Z,13Z,16Z,19Z)) [Mitochondrial Inner Membrane]
5. Cytidine triphosphate + PA(20:4(5Z,8Z,11Z,14Z)/22:5(7Z,10Z,13Z,16Z,19Z)) => CDP-DG(20:4(5Z,8Z,11Z,14Z)/22:5(7Z,10Z,13Z,16Z,19Z)) + Pyrophosphate; catalyst: Phosphatidate cytidylyltransferase 2 (CDS2); EC 2.7.7.41
6. CDP-DG(20:4(5Z,8Z,11Z,14Z)/22:5(7Z,10Z,13Z,16Z,19Z)) + Glycerol 3-phosphate => Cytidine monophosphate + PGP(20:4(5Z,8Z,11Z,14Z)/22:5(7Z,10Z,13Z,16Z,19Z)); catalyst: CDP-diacylglycerol--glycerol-3-phosphate 3-phosphatidyltransferase, mitochondrial (PGS1); EC 2.7.8.5
7. PGP(20:4(5Z,8Z,11Z,14Z)/22:5(7Z,10Z,13Z,16Z,19Z)) + Water => PG(20:4(5Z,8Z,11Z,14Z)/22:5(7Z,10Z,13Z,16Z,19Z)) + Phosphate; catalyst: Protein tyrosine phosphatase, mitochondrial 1 (PTPMT1)
8. PG(20:4(5Z,8Z,11Z,14Z)/22:5(7Z,10Z,13Z,16Z,19Z)) + CDP-DG(22:5(7Z,10Z,13Z,16Z,19Z)/18:2(9Z,12Z)) => Cytidine monophosphate + CL(20:4(5Z,8Z,11Z,14Z)/22:5(7Z,10Z,13Z,16Z,19Z)/22:5(7Z,10Z,13Z,16Z,19Z)/18:2(9Z,12Z)); catalyst: CRLS1 protein (CRLS1)

## Linked pathways
Glycolysis via Dihydroxyacetone phosphate

## Proteins
Glycerol-3-phosphate dehydrogenase [NAD(+)], cytoplasmic (GPD1, Q5EA88); Phosphatidate cytidylyltransferase 2 (CDS2, A0JNC1); Dihydroxyacetone phosphate acyltransferase (GNPAT, A4IF87); CDP-diacylglycerol--glycerol-3-phosphate 3-phosphatidyltransferase, mitochondrial (PGS1, Q2KJ28); CRLS1 protein (CRLS1, A5PJS7); Protein tyrosine phosphatase, mitochondrial 1 (PTPMT1, Q2NKZ7); 1-acyl-sn-glycerol-3-phosphate acyltransferase delta (AGPAT4, Q5E9R2)

## Metabolites
Arachidonyl-CoA; CDP-DG(20:4(5Z,8Z,11Z,14Z)/22:5(7Z,10Z,13Z,16Z,19Z)); CDP-DG(22:5(7Z,10Z,13Z,16Z,19Z)/18:2(9Z,12Z)); CL(20:4(5Z,8Z,11Z,14Z)/22:5(7Z,10Z,13Z,16Z,19Z)/22:5(7Z,10Z,13Z,16Z,19Z)/18:2(9Z,12Z)); Clupanodonoyl-CoA; Coenzyme A; Cytidine monophosphate; Cytidine triphosphate; Dihydroxyacetone phosphate; Glycerol 3-phosphate; Hydrogen Ion; LPA(20:4(5Z,8Z,11Z,14Z)/0:0); NAD; NADH; PA(20:4(5Z,8Z,11Z,14Z)/22:5(7Z,10Z,13Z,16Z,19Z)); PG(20:4(5Z,8Z,11Z,14Z)/22:5(7Z,10Z,13Z,16Z,19Z)); PGP(20:4(5Z,8Z,11Z,14Z)/22:5(7Z,10Z,13Z,16Z,19Z)); Phosphate; Pyrophosphate; Water